Histidine metabolism in an organism or community that the file does not name
Subsystem of iEC042_1314 (pascalaldo/bigg_models_data), a genome-scale metabolic model of an organism or community that the file does not name. It holds 10 reactions and 9 genes.
The model file names no subsystems; reactions are grouped by the subsystem or pathway that their identifiers have in BiGG, VMH, KEGG or MetaCyc, so a group may be only a fragment of its pathway.

reaction | equation | compartment | EC | gene rule | PMID
phosphoribosylpyrophosphate synthetase | ATP + alpha-D-Ribose 5-phosphate ⇌ AMP + H+ + 5-Phospho-alpha-D-ribose 1-diphosphate | cytosol | 2.7.6.1 | EC042_1264 | -
ATP phosphoribosyltransferase | ATP + 5-Phospho-alpha-D-ribose 1-diphosphate → Diphosphate + 1-(5-Phosphoribosyl)-ATP | cytosol | 2.4.2.17 | EC042_2262 | -
phosphoribosyl-ATP pyrophosphatase | H2O + 1-(5-Phosphoribosyl)-ATP → H+ + Diphosphate + 1-(5-Phosphoribosyl)-AMP | cytosol | 3.6.1.31 | EC042_2269 | -
phosphoribosyl-AMP cyclohydrolase | H2O + 1-(5-Phosphoribosyl)-AMP → 1-(5-Phosphoribosyl)-5-[(5-phosphoribosylamino)methylideneamino]imidazole-4-carboxamide | cytosol | 3.5.4.19 | EC042_2269 | -
1-(5-phosphoribosyl)-5-[(5-phosphoribosylamino)methylideneamino)imidazole-4-carboxamide isomerase | 1-(5-Phosphoribosyl)-5-[(5-phosphoribosylamino)methylideneamino]imidazole-4-carboxamide ⇌ 5-[(5-phospho-1-deoxyribulos-1-ylamino)methylideneamino]-1-(5-phosphoribosyl)imidazole-4-carboxamide | cytosol | 5.3.1.16 | EC042_2267 | -
Imidazole-glycerol-3-phosphate synthase | L-Glutamine + 5-[(5-phospho-1-deoxyribulos-1-ylamino)methylideneamino]-1-(5-phosphoribosyl)imidazole-4-carboxamide → 5-Amino-1-(5-Phospho-D-ribosyl)imidazole-4-carboxamide + D-erythro-1-(Imidazol-4-yl)glycerol 3-phosphate + L-Glutamate + H+ | cytosol | 2.4.2.-, 4.1.3.-, 4.3.2. | EC042_2266 and EC042_2268 | -
imidazoleglycerol-phosphate dehydratase | D-erythro-1-(Imidazol-4-yl)glycerol 3-phosphate → H2O + 3-(Imidazol-4-yl)-2-oxopropyl phosphate | cytosol | 4.2.1.19 | EC042_2265 | -
histidinol-phosphate transaminase | L-Glutamate + 3-(Imidazol-4-yl)-2-oxopropyl phosphate → 2-Oxoglutarate + L-Histidinol phosphate | cytosol | 2.6.1.9 | EC042_2264 | -
histidinol-phosphatase | H2O + L-Histidinol phosphate → L-Histidinol + Phosphate | cytosol | 3.1.3.15 | EC042_2265 | -
histidinol dehydrogenase | H2O + L-Histidinol + 2 NAD+ → 3 H+ + L-Histidine + 2 NADH | cytosol | 1.1.1.23 | EC042_2263 | -